Phenylalanine metabolism in Enterococcus faecalis B4638
Subsystem of AGORA2 Enterococcus faecalis B4638, a genome-scale metabolic model of Enterococcus faecalis B4638, version 2.01. It holds 11 reactions and 14 genes.

1. 3-deoxy-D-arabino-heptulosonate 7-phosphate synthetase (DDPA), EC 4.1.2.15
   D-Erythrose 4-phosphate + Water + Phosphoenolpyruvate → 2-Dehydro-3-deoxy-D-arabino-heptonate 7-phosphate + hydrogenphosphate  (cytosol)
   Genes: unknown genes and SQM_RS12445
   MetaNetX MNXR1486

2. 3-dehydroquinate synthase (DHQS), EC 4.2.3.4
   2-Dehydro-3-deoxy-D-arabino-heptonate 7-phosphate → 3-Dehydroquinate + hydrogenphosphate  (cytosol)
   Genes: SQM_RS12450
   MetaNetX MNXR1594

3. 3-dehydroquinate dehydratase, irreversible (DHQTi), EC 4.2.1.10
   3-Dehydroquinate → 3-Dehydroshikimate + Water  (cytosol)
   Genes: SQM_RS13245
   MetaNetX MNXR55233

4. shikimate dehydrogenase (SHK3Dr), EC 1.1.1.25
   3-Dehydroshikimate + proton + Nicotinamide adenine dinucleotide phosphate - reduced ⇌ Nicotinamide adenine dinucleotide phosphate + Shikimate  (cytosol)
   Genes: SQM_RS12440
   MetaNetX MNXR55917

5. shikimate kinase (SHKK), EC 2.7.1.71
   ATP + Shikimate → ADP + proton + Shikimate 5-phosphate  (cytosol)
   Genes: 1157408.3.1504_1.peg
   MetaNetX MNXR4842

6. 3-phosphoshikimate 1-carboxyvinyltransferase (PSCVT), EC 2.5.1.19
   Phosphoenolpyruvate + Shikimate 5-phosphate ⇌ 5-O-(1-Carboxyvinyl)-3-phosphoshikimate + hydrogenphosphate  (cytosol)
   Genes: 1157408.3.1503.peg
   MetaNetX MNXR4464

7. chorismate synthase (CHORS), EC 4.2.3.5
   5-O-(1-Carboxyvinyl)-3-phosphoshikimate → chorismate + hydrogenphosphate  (cytosol)
   Genes: 1157408.3.1501.peg
   MetaNetX MNXR1160

8. chorismate mutase (CHORM), EC 5.4.99.5
   chorismate → Prephenate  (cytosol)
   Genes: 1157408.3.1024_10.peg or 1157408.3.242_10.peg or 1157408.3.2822_10.peg
   MetaNetX MNXR1159

9. L-arogenate:2-oxoglutarate aminotransferase (LARGNAT), EC 2.6.1.57
   L-Arogenate + Oxaloacetate ⇌ L-aspartate + Prephenate  (cytosol)
   Genes: 1157408.3.157_21.peg or 1157408.3.2214_21.peg or 1157408.3.857_21.peg
   MetaNetX MNXR8691

10. prephenate dehydratase (PPNDH), EC 4.2.1.51
   proton + Prephenate → Carbon dioxide + Water + keto-phenylpyruvate  (cytosol)
   Genes: 1157408.3.1505_13.peg
   MetaNetX MNXR4404

11. Phenylalanine Transaminase (PHETA1), EC 2.6.1.1, 2.6.1.42, 2.6.1.5, 2.6.1.57, 2.6.1.58, 2.6.1.9
   2-Oxoglutarate + L-phenylalanine ⇌ L-glutamate + keto-phenylpyruvate  (cytosol)
   Genes: 1157408.3.157_21.peg or 1157408.3.2214_21.peg or 1157408.3.857_21.peg
   Rhea 25155; KEGG R00694; MetaNetX MNXR102631

Genes: 1157408.3.1024_10.peg, 1157408.3.242_10.peg, 1157408.3.2822_10.peg, 1157408.3.1501.peg, SQM_RS12445, SQM_RS12450, SQM_RS13245, 1157408.3.157_21.peg, 1157408.3.2214_21.peg, 1157408.3.857_21.peg, 1157408.3.1505_13.peg, 1157408.3.1503.peg, SQM_RS12440, 1157408.3.1504_1.peg